242231.10 (emmamglass/PATHGENN): Alanine, aspartate and glutamate metabolism
Organism: Neisseria gonorrhoeae FA 1090
18 reactions and 22 genes.
The model file names no subsystems; reactions are grouped by the subsystem or pathway that their identifiers have in BiGG, VMH, KEGG or MetaCyc, so a group may be only a fragment of its pathway.
Identifiers like ngk:NGK_0720 are KEGG genes, often of other species, which seem to stand in for this genome's matching genes.

- 4-Oxobutanoate + H2O + NADP <=> NADPH + Succinate + 2 H+ in the cytosol. Succinate-Semialdehyde Dehydrogenase (Nad(P)+) (EC 1.2.1.16, 1.2.1.79), encoded by ngk:NGK_0720 or ngo:NGO0665.
- H2O + NAD + 4-Oxobutanoate <=> NADH + Succinate + 2 H+ in the cytosol. Succinate-semialdehyde dehydrogenase (EC 1.2.1.16, 1.2.1.24), encoded by ngk:NGK_0720 or ngo:NGO0665.
- 2 H2O + NADP + 1-Pyrroline-5-carboxylate <=> NADPH + L-Glutamate + H+ in the cytosol. (S)-1-Pyrroline-5-Carboxylate:Nadp+ Oxidoreductase (EC 1.5.1.12), encoded by ngo:NGO1552a.
- 2-Oxoglutarate + L-Aspartate <=> L-Glutamate + Oxaloacetate in the cytosol. 2-oxoglutarate-glutamate aminotransferase (EC 2.6.1.1), encoded by ngk:NGK_1713.
- L-Alanine + 2-Oxoglutarate <=> Pyruvate + L-Glutamate in the cytosol. ALT (EC 2.6.1.2), encoded by nei:BG910_00260 or ngo:NGO1047 or lhk:LHK_02491.
- H2O + NADP + L-Glutamate <=> NADPH + NH3 + 2-Oxoglutarate + H+ in the cytosol. Glutamate Dehydrogenase 2 (EC 1.4.1.3, 1.4.1.4), encoded by ngo:NGO1358.
- H2O + NAD + L-Glutamate <=> NADH + NH3 + 2-Oxoglutarate + H+ in the cytosol. L-Glutamate:NAD+ oxidoreductase (deaminating) (EC 1.4.1.2, 1.4.1.3, 1.4.1.4), encoded by nmn:NMCC_1388 or nme:NMB1476.
- 2-Oxoglutaramate + H2O <=> NH3 + 2-Oxoglutarate in the cytosol. 2-Oxoglutaramate amidohydrolase (EC 3.5.1.-, 3.5.1.111, 3.5.1.3), encoded by hgn:E6W36_08880.
- 2 H2O + NAD + 1-Pyrroline-5-carboxylate <=> NADH + L-Glutamate + H+ in the cytosol. 1-Pyrroline-5-Carboxylate Dehydrogenase (EC 1.5.1.12), encoded by ngo:NGO1552a.
- ATP + NH3 + L-Glutamate => ADP + Phosphate + L-Glutamine + H+ in the cytosol. Glutamate-Ammonia Ligase (EC 6.3.1.2), encoded by ngk:NGK_1904.
- H2O + L-Glutamine => NH3 + L-Glutamate in the cytosol. GLUN (EC 3.5.1.2, 3.5.1.38, 6.3.5.4), encoded by haxi:HAALTHF_04080n or ngk:NGK_0067 or ngo:NGO0048.
- L-Glutamine + D-fructose-6-phosphate <=> L-Glutamate + D-Glucosamine phosphate in the cytosol. Glucosamine--Fructose-6-Phosphate Aminotransferase (Isomerizing) (EC 2.6.1.16), encoded by red:roselon_00100 or ngo:NGO2045.
- 2-Oxosuccinamate + H2O <=> NH3 + Oxaloacetate in the cytosol. 2-Oxosuccinamate amidohydrolase (EC 3.5.1.-, 3.5.1.3), encoded by hgn:E6W36_08880.
- L-Asparagine + H2O => NH3 + L-Aspartate in the cytosol. ASNN (EC 3.5.1.1, 3.5.1.38), encoded by ngo:NGO1339.
- H2O + O2 + L-Aspartate => NH3 + H2O2 + Oxaloacetate in the cytosol. L-ASPARTATE-OXIDASE-RXN (EC 1.4.3.16, 1.4.3.2), encoded by ngo:NGO1568.
- ATP + L-Aspartate + Citrulline => L-Argininosuccinate + PPi + AMP + 2 H+ in the cytosol. ARGSS (EC 6.3.4.5), encoded by ngo:NGO1961.
- L-Argininosuccinate <=> L-Arginine + Fumarate in the cytosol. 2-(Nomega-L-arginino)succinate arginine-lyase (fumarate-forming) (EC 4.3.2.1), encoded by ngo:NGO0219.
- L-Aspartate <=> NH3 + Fumarate in the cytosol. L-Aspartate ammonia-lyase (EC 3.5.1.38, 4.3.1.1), encoded by ngk:NGK_1372.

Genes: ngk:NGK_1713, haxi:HAALTHF_04080n, ngk:NGK_0067, ngo:NGO0048, nei:BG910_00260, ngo:NGO1047, lhk:LHK_02491, ngo:NGO1358, ngk:NGK_0720, ngo:NGO0665, ngo:NGO1552a, nmn:NMCC_1388, nme:NMB1476, ngo:NGO1568, ngo:NGO1961, ngk:NGK_1904, ngo:NGO1339, ngk:NGK_1372, red:roselon_00100, ngo:NGO2045, hgn:E6W36_08880, ngo:NGO0219